AGORA2 Bacillus mycoides AH603: Fatty acid synthesis (part 1 of 2)
Organism: Bacillus mycoides AH603
127 reactions and 38 genes.

1. 2-methylpropionyl-ACPmalonyl-[acyl-carrier-protein] C-acyltransferase (decarboxylating) (3OAS2M3), EC 2.3.1.41
   2-methylpropionyl-ACP,isobutyryl-ACP + proton + Malonyl-[acyl-carrier protein] -> 4-methyl-3-oxo-pentanoyl-ACP + acyl carrier protein + Carbon dioxide  (cytosol)
   Genes: (BCERE0026_RS05350 or BCERE0026_RS08765) and BCERE0026_RS05355
   MetaNetX MNXR47568

2. 4-methyl-3-oxo-pentanoyl-ACPNADP+ oxidoreductase (3OAR4M5), EC 1.1.1.100
   4-methyl-3-oxo-pentanoyl-ACP + proton + Nicotinamide adenine dinucleotide phosphate - reduced <-> 4-methyl-3-hydroxy-pentanoyl-ACP + Nicotinamide adenine dinucleotide phosphate  (cytosol)
   Genes: BCERE0026_RS17460 or BCERE0026_RS11400 or BCERE0026_RS00825 or BCERE0026_RS08930 or BCERE0026_RS10550 or BCERE0026_RS11745 or BCERE0026_RS18655 or BCERE0026_RS21760 or BCERE0026_RS15820
   MetaNetX MNXR27684

3. 3-methylbutanoyl-ACPmalonyl-[acyl-carrier-protein] C-acyltransferase (decarboxylating) (3OAS3M4), EC 2.3.1.41
   3-methylbutanoyl-ACP,isovaleryl-ACP + proton + Malonyl-[acyl-carrier protein] -> 5-methyl-3-oxo-hexanoyl-ACP + acyl carrier protein + Carbon dioxide  (cytosol)
   Genes: BCERE0026_RS05355 and (BCERE0026_RS08765 or BCERE0026_RS05350)
   MetaNetX MNXR47561

4. 5-methyl-3-oxo-hexanoyl-ACPNADP+ oxidoreductase (3OAR5M6), EC 1.1.1.100
   5-methyl-3-oxo-hexanoyl-ACP + proton + Nicotinamide adenine dinucleotide phosphate - reduced <-> 5-methyl-3-hydroxy-hexanoyl-ACP + Nicotinamide adenine dinucleotide phosphate  (cytosol)
   Genes: BCERE0026_RS00825 or BCERE0026_RS11400 or BCERE0026_RS17460 or BCERE0026_RS18655 or BCERE0026_RS11745 or BCERE0026_RS21760 or BCERE0026_RS15820 or BCERE0026_RS08930 or BCERE0026_RS10550
   MetaNetX MNXR27659

5. 5-methyl-3-hydroxy-hexanoyl-ACP hydro-lyase (3HAD5M6), EC 4.2.1.59
   5-methyl-3-hydroxy-hexanoyl-ACP -> 5-methyl-trans-hex-2-enoyl-ACP + Water  (cytosol)
   MetaNetX MNXR27660

6. 5-methyl-trans-hex-2-enoyl-ACPNAD+ oxidoreductase (A-specific) (EAR5M6x), EC 1.3.1.9
   5-methyl-trans-hex-2-enoyl-ACP + proton + Nicotinamide adenine dinucleotide - reduced -> 5-methyl-hexanoyl-ACP + Nicotinamide adenine dinucleotide  (cytosol)
   Genes: BCERE0026_RS05560
   MetaNetX MNXR27713

7. 5-methyl-hexanoyl-ACPmalonyl-[acyl-carrier-protein] C-acyltransferase (decarboxylating) (3OAS5M6), EC 2.3.1.41
   5-methyl-hexanoyl-ACP + proton + Malonyl-[acyl-carrier protein] -> 7-methyl-3-oxo-octanoyl-ACP + acyl carrier protein + Carbon dioxide  (cytosol)
   Genes: (BCERE0026_RS05350 or BCERE0026_RS08765) and BCERE0026_RS05355
   MetaNetX MNXR47562

8. 7-methyl-3-oxo-octanoyl-ACPNADP+ oxidoreductase (3OAR7M8), EC 1.1.1.100
   7-methyl-3-oxo-octanoyl-ACP + proton + Nicotinamide adenine dinucleotide phosphate - reduced <-> 7-methyl-3-hydroxy-octanoyl-ACP + Nicotinamide adenine dinucleotide phosphate  (cytosol)
   Genes: BCERE0026_RS17460 or BCERE0026_RS11400 or BCERE0026_RS00825 or BCERE0026_RS10550 or BCERE0026_RS08930 or BCERE0026_RS15820 or BCERE0026_RS21760 or BCERE0026_RS11745 or BCERE0026_RS18655
   MetaNetX MNXR27663

9. 7-methyl-3-hydroxy-octanoyl-ACP hydro-lyase (3HAD7M8), EC 4.2.1.59
   7-methyl-3-hydroxy-octanoyl-ACP -> 7-methyl-trans-oct-2-enoyl-ACP + Water  (cytosol)
   MetaNetX MNXR27664

10. 7-methyl-trans-oct-2-enoyl-ACPNAD+ oxidoreductase (A-specific) (EAR7M8x), EC 1.3.1.9
   7-methyl-trans-oct-2-enoyl-ACP + proton + Nicotinamide adenine dinucleotide - reduced -> 7-methyl-octanoyl-ACP + Nicotinamide adenine dinucleotide  (cytosol)
   Genes: BCERE0026_RS05560
   MetaNetX MNXR27714

11. 7-methyl-octanoyl-ACPmalonyl-[acyl-carrier-protein] C-acyltransferase (decarboxylating) (3OAS7M8), EC 2.3.1.41
   7-methyl-octanoyl-ACP + proton + Malonyl-[acyl-carrier protein] -> 9-methyl-3-oxo-decanoyl-ACP + acyl carrier protein + Carbon dioxide  (cytosol)
   Genes: BCERE0026_RS05355 and (BCERE0026_RS05350 or BCERE0026_RS08765)
   MetaNetX MNXR47563

12. 9-methyl-3-oxo-decanoyl-ACPNADP+ oxidoreductase (3OAR9M10), EC 1.1.1.100
   9-methyl-3-oxo-decanoyl-ACP + proton + Nicotinamide adenine dinucleotide phosphate - reduced <-> 9-methyl-3-hydroxy-decanoyl-ACP + Nicotinamide adenine dinucleotide phosphate  (cytosol)
   Genes: BCERE0026_RS18655 or BCERE0026_RS11745 or BCERE0026_RS21760 or BCERE0026_RS15820 or BCERE0026_RS08930 or BCERE0026_RS10550 or BCERE0026_RS11400 or BCERE0026_RS00825 or BCERE0026_RS17460
   MetaNetX MNXR27667

13. 9-methyl-3-hydroxy-decanoyl-ACP hydro-lyase (3HAD9M10), EC 4.2.1.59
   9-methyl-3-hydroxy-decanoyl-ACP -> 9-methyl-trans-dec-2-enoyl-ACP + Water  (cytosol)
   MetaNetX MNXR27668

14. 9-methyl-trans-dec-2-enoyl-ACPNAD+ oxidoreductase (A-specific) (EAR9M10x), EC 1.3.1.9
   9-methyl-trans-dec-2-enoyl-ACP + proton + Nicotinamide adenine dinucleotide - reduced -> 9-methyl-decanoyl-ACP + Nicotinamide adenine dinucleotide  (cytosol)
   Genes: BCERE0026_RS05560
   MetaNetX MNXR27715

15. 9-methyl-decanoyl-ACPmalonyl-[acyl-carrier-protein] C-acyltransferase (decarboxylating) (3OAS9M10), EC 2.3.1.41
   9-methyl-decanoyl-ACP + proton + Malonyl-[acyl-carrier protein] -> 11-methyl-3-oxo-dodecanoyl-ACP + acyl carrier protein + Carbon dioxide  (cytosol)
   Genes: (BCERE0026_RS08765 or BCERE0026_RS05350) and BCERE0026_RS05355
   MetaNetX MNXR47564

16. 11-methyl-3-oxo-dodecanoyl-ACPNADP+ oxidoreductase (3OAR11M12), EC 1.1.1.100
   11-methyl-3-oxo-dodecanoyl-ACP + proton + Nicotinamide adenine dinucleotide phosphate - reduced <-> 11-methyl-3-hydroxy-dodecanoyl-ACP + Nicotinamide adenine dinucleotide phosphate  (cytosol)
   Genes: BCERE0026_RS21760 or BCERE0026_RS18655 or BCERE0026_RS11745 or BCERE0026_RS15820 or BCERE0026_RS08930 or BCERE0026_RS10550 or BCERE0026_RS00825 or BCERE0026_RS11400 or BCERE0026_RS17460
   MetaNetX MNXR27671

17. 11-methyl-3-hydroxy-dodecanoyl-ACP hydro-lyase (3HAD11M12), EC 4.2.1.59
   11-methyl-3-hydroxy-dodecanoyl-ACP -> 11-methyl-trans-dodec-2-enoyl-ACP + Water  (cytosol)
   MetaNetX MNXR27672

18. 11-methyl-trans-dodec-2-enoyl-ACPNAD+ oxidoreductase (A-specific) (EAR11M12x), EC 1.3.1.9
   11-methyl-trans-dodec-2-enoyl-ACP + proton + Nicotinamide adenine dinucleotide - reduced -> 11-methyl-dodecanoyl-ACP + Nicotinamide adenine dinucleotide  (cytosol)
   Genes: BCERE0026_RS05560
   MetaNetX MNXR27716

19. 11-methyl-dodecanoyl-ACPmalonyl-[acyl-carrier-protein] C-acyltransferase (decarboxylating) (3OAS11M12), EC 2.3.1.41
   11-methyl-dodecanoyl-ACP + proton + Malonyl-[acyl-carrier protein] -> 13-methyl-3-oxo-tetra-decanoyl-ACP + acyl carrier protein + Carbon dioxide  (cytosol)
   Genes: (BCERE0026_RS05350 or BCERE0026_RS08765) and BCERE0026_RS05355
   MetaNetX MNXR47565

20. 13-methyl-3-oxo-tetra-decanoyl-ACPNADP+ oxidoreductase (3OAR13M14), EC 1.1.1.100
   13-methyl-3-oxo-tetra-decanoyl-ACP + proton + Nicotinamide adenine dinucleotide phosphate - reduced <-> 13-methyl-3-hydroxy-tetra-decanoyl-ACP + Nicotinamide adenine dinucleotide phosphate  (cytosol)
   Genes: BCERE0026_RS17460 or BCERE0026_RS11400 or BCERE0026_RS00825 or BCERE0026_RS08930 or BCERE0026_RS10550 or BCERE0026_RS21760 or BCERE0026_RS11745 or BCERE0026_RS18655 or BCERE0026_RS15820
   MetaNetX MNXR27675

21. 13-methyl-3-hydroxy-tetra-decanoyl-ACP hydro-lyase (3HAD13M14), EC 4.2.1.59
   13-methyl-3-hydroxy-tetra-decanoyl-ACP -> 13-methyl-trans-tetra-dec-2-enoyl-ACP + Water  (cytosol)
   MetaNetX MNXR27676

22. 13-methyl-trans-tetra-dec-2-enoyl-ACPNAD+ oxidoreductase (A-specific) (EAR13M14x), EC 1.3.1.9
   13-methyl-trans-tetra-dec-2-enoyl-ACP + proton + Nicotinamide adenine dinucleotide - reduced -> 13-methyl-tetra-decanoyl-ACP + Nicotinamide adenine dinucleotide  (cytosol)
   Genes: BCERE0026_RS05560
   MetaNetX MNXR27717

23. 13-methyl-tetra-decanoyl-ACPmalonyl-[acyl-carrier-protein] C-acyltransferase (decarboxylating) (3OAS13M14), EC 2.3.1.41
   13-methyl-tetra-decanoyl-ACP + proton + Malonyl-[acyl-carrier protein] -> 15-methyl-3-oxo-hexa-decanoyl-ACP + acyl carrier protein + Carbon dioxide  (cytosol)
   Genes: (BCERE0026_RS05350 or BCERE0026_RS08765) and BCERE0026_RS05355
   MetaNetX MNXR47566

24. 15-methyl-3-oxo-hexa-decanoyl-ACPNADP+ oxidoreductase (3OAR15M16), EC 1.1.1.100
   15-methyl-3-oxo-hexa-decanoyl-ACP + proton + Nicotinamide adenine dinucleotide phosphate - reduced <-> 15-methyl-3-hydroxy-hexa-decanoyl-ACP + Nicotinamide adenine dinucleotide phosphate  (cytosol)
   Genes: BCERE0026_RS00825 or BCERE0026_RS11400 or BCERE0026_RS17460 or BCERE0026_RS18655 or BCERE0026_RS11745 or BCERE0026_RS21760 or BCERE0026_RS15820 or BCERE0026_RS08930 or BCERE0026_RS10550
   MetaNetX MNXR27679

25. 15-methyl-3-hydroxy-hexa-decanoyl-ACP hydro-lyase (3HAD15M16), EC 4.2.1.59
   15-methyl-3-hydroxy-hexa-decanoyl-ACP -> 15-methyl-trans-hexa-dec-2-enoyl-ACP + Water  (cytosol)
   MetaNetX MNXR27680

26. 15-methyl-trans-hexa-dec-2-enoyl-ACPNAD+ oxidoreductase (A-specific) (EAR15M16x), EC 1.3.1.9
   15-methyl-trans-hexa-dec-2-enoyl-ACP + proton + Nicotinamide adenine dinucleotide - reduced -> 15-methyl-hexa-decanoyl-ACP + Nicotinamide adenine dinucleotide  (cytosol)
   Genes: BCERE0026_RS05560
   MetaNetX MNXR27718

27. 4-methyl-3-oxo-hexanoyl-ACPmalonyl-[acyl-carrier-protein] C-acyltransferase (decarboxylating) (3OAS4M3O6), EC 2.3.1.41
   2-methylbutanoyl-ACP,2-methylbutyryl-ACP + proton + Malonyl-[acyl-carrier protein] -> 4-methyl-3-oxo-hexanoyl-ACP + acyl carrier protein + Carbon dioxide  (cytosol)
   Genes: BCERE0026_RS05355 and (BCERE0026_RS05350 or BCERE0026_RS08765)
   MetaNetX MNXR47554

28. 4-methyl-3-oxo-hexanoyl-ACPNADP+ oxidoreductase (3OAR4M6), EC 1.1.1.100
   4-methyl-3-oxo-hexanoyl-ACP + proton + Nicotinamide adenine dinucleotide phosphate - reduced <-> 4-methyl-3-hydroxy-hexanoyl-ACP + Nicotinamide adenine dinucleotide phosphate  (cytosol)
   Genes: BCERE0026_RS11400 or BCERE0026_RS00825 or BCERE0026_RS17460 or BCERE0026_RS11745 or BCERE0026_RS18655 or BCERE0026_RS21760 or BCERE0026_RS15820 or BCERE0026_RS08930 or BCERE0026_RS10550
   MetaNetX MNXR27634

29. 4-methyl-3-hydroxy-hexanoyl-ACP hydro-lyase (3HAD4M6), EC 4.2.1.59
   4-methyl-3-hydroxy-hexanoyl-ACP -> 4-methyl-trans-hex-2-enoyl-ACP + Water  (cytosol)
   MetaNetX MNXR27635

30. 4-methyl-trans-hex-2-enoyl-ACPNAD+ oxidoreductase (A-specific) (EAR4M6x), EC 1.3.1.9
   4-methyl-trans-hex-2-enoyl-ACP + proton + Nicotinamide adenine dinucleotide - reduced -> 4-methyl-hexanoyl-ACP + Nicotinamide adenine dinucleotide  (cytosol)
   Genes: BCERE0026_RS05560
   MetaNetX MNXR27707

31. 4-methyl-hexanoyl-ACPmalonyl-[acyl-carrier-protein] C-acyltransferase (decarboxylating) (3OAS4M6), EC 2.3.1.41
   4-methyl-hexanoyl-ACP + proton + Malonyl-[acyl-carrier protein] -> 6-methyl-3-oxo-octanoyl-ACP + acyl carrier protein + Carbon dioxide  (cytosol)
   Genes: BCERE0026_RS05355 and (BCERE0026_RS08765 or BCERE0026_RS05350)
   MetaNetX MNXR47555

32. 6-methyl-3-oxo-octanoyl-ACPNADP+ oxidoreductase (3OAR6M8), EC 1.1.1.100
   6-methyl-3-oxo-octanoyl-ACP + proton + Nicotinamide adenine dinucleotide phosphate - reduced <-> 6-methyl-3-hydroxy-octanoyl-ACP + Nicotinamide adenine dinucleotide phosphate  (cytosol)
   Genes: BCERE0026_RS17460 or BCERE0026_RS00825 or BCERE0026_RS11400 or BCERE0026_RS08930 or BCERE0026_RS10550 or BCERE0026_RS11745 or BCERE0026_RS18655 or BCERE0026_RS21760 or BCERE0026_RS15820
   MetaNetX MNXR27638

33. 6-methyl-3-hydroxy-octanoyl-ACP hydro-lyase (3HAD6M8), EC 4.2.1.59
   6-methyl-3-hydroxy-octanoyl-ACP -> 6-methyl-trans-oct-2-enoyl-ACP + Water  (cytosol)
   MetaNetX MNXR27639

34. 6-methyl-trans-oct-2-enoyl-ACPNAD+ oxidoreductase (A-specific) (EAR6M8x), EC 1.3.1.9
   6-methyl-trans-oct-2-enoyl-ACP + proton + Nicotinamide adenine dinucleotide - reduced -> 6-methyl-octanoyl-ACP + Nicotinamide adenine dinucleotide  (cytosol)
   Genes: BCERE0026_RS05560
   MetaNetX MNXR27708

35. 6-methyl-octanoyl-ACPmalonyl-[acyl-carrier-protein] C-acyltransferase (decarboxylating) (3OAS6M8), EC 2.3.1.41
   6-methyl-octanoyl-ACP + proton + Malonyl-[acyl-carrier protein] -> 8-methyl-3-oxo-decanoyl-ACP + acyl carrier protein + Carbon dioxide  (cytosol)
   Genes: BCERE0026_RS05355 and (BCERE0026_RS08765 or BCERE0026_RS05350)
   MetaNetX MNXR47556

36. 8-methyl-3-oxo-decanoyl-ACPNADP+ oxidoreductase (3OAR8M10), EC 1.1.1.100
   8-methyl-3-oxo-decanoyl-ACP + proton + Nicotinamide adenine dinucleotide phosphate - reduced <-> 8-methyl-3-hydroxy-decanoyl-ACP + Nicotinamide adenine dinucleotide phosphate  (cytosol)
   Genes: BCERE0026_RS17460 or BCERE0026_RS00825 or BCERE0026_RS11400 or BCERE0026_RS10550 or BCERE0026_RS08930 or BCERE0026_RS15820 or BCERE0026_RS21760 or BCERE0026_RS18655 or BCERE0026_RS11745
   MetaNetX MNXR27642

37. 8-methyl-3-hydroxy-decanoyl-ACP hydro-lyase (3HAD8M10), EC 4.2.1.59
   8-methyl-3-hydroxy-decanoyl-ACP -> 8-methyl-trans-dec-2-enoyl-ACP + Water  (cytosol)
   MetaNetX MNXR27643

38. 8-methyl-trans-dec-2-enoyl-ACPNAD+ oxidoreductase (A-specific) (EAR8M10x), EC 1.3.1.9
   8-methyl-trans-dec-2-enoyl-ACP + proton + Nicotinamide adenine dinucleotide - reduced -> 8-methyl-decanoyl-ACP + Nicotinamide adenine dinucleotide  (cytosol)
   Genes: BCERE0026_RS05560
   MetaNetX MNXR27709

39. 8-methyl-decanoyl-ACPmalonyl-[acyl-carrier-protein] C-acyltransferase (decarboxylating) (3OAS8M10), EC 2.3.1.41
   8-methyl-decanoyl-ACP + proton + Malonyl-[acyl-carrier protein] -> 10-methyl-3-oxo-dodecanoyl-ACP + acyl carrier protein + Carbon dioxide  (cytosol)
   Genes: BCERE0026_RS05355 and (BCERE0026_RS08765 or BCERE0026_RS05350)
   MetaNetX MNXR47557

40. 10-methyl-3-oxo-dodecanoyl-ACPNADP+ oxidoreductase (3OAR10M12), EC 1.1.1.100
   10-methyl-3-oxo-dodecanoyl-ACP + proton + Nicotinamide adenine dinucleotide phosphate - reduced <-> 10-methyl-3-hydroxy-dodecanoyl-ACP + Nicotinamide adenine dinucleotide phosphate  (cytosol)
   Genes: BCERE0026_RS08930 or BCERE0026_RS10550 or BCERE0026_RS21760 or BCERE0026_RS18655 or BCERE0026_RS11745 or BCERE0026_RS15820 or BCERE0026_RS17460 or BCERE0026_RS11400 or BCERE0026_RS00825
   MetaNetX MNXR27646

41. 10-methyl-3-hydroxy-dodecanoyl-ACP hydro-lyase (3HAD10M12), EC 4.2.1.59
   10-methyl-3-hydroxy-dodecanoyl-ACP -> 10-methyl-trans-dodec-2-enoyl-ACP + Water  (cytosol)
   MetaNetX MNXR27647

42. 10-methyl-trans-dodec-2-enoyl-ACPNAD+ oxidoreductase (A-specific) (EAR10M12x), EC 1.3.1.9
   10-methyl-trans-dodec-2-enoyl-ACP + proton + Nicotinamide adenine dinucleotide - reduced -> 10-methyl-dodecanoyl-ACP + Nicotinamide adenine dinucleotide  (cytosol)
   Genes: BCERE0026_RS05560
   MetaNetX MNXR27710

43. 10-methyl-dodecanoyl-ACPmalonyl-[acyl-carrier-protein] C-acyltransferase (decarboxylating) (3OAS10M12), EC 2.3.1.41
   10-methyl-dodecanoyl-ACP + proton + Malonyl-[acyl-carrier protein] -> 12-methyl-3-oxo-tetra-decanoyl-ACP + acyl carrier protein + Carbon dioxide  (cytosol)
   Genes: BCERE0026_RS05355 and (BCERE0026_RS05350 or BCERE0026_RS08765)
   MetaNetX MNXR47558

44. 12-methyl-3-oxo-tetra-decanoyl-ACPNADP+ oxidoreductase (3OAR12M14), EC 1.1.1.100
   12-methyl-3-oxo-tetra-decanoyl-ACP + proton + Nicotinamide adenine dinucleotide phosphate - reduced <-> 12-methyl-3-hydroxy-tetra-decanoyl-ACP + Nicotinamide adenine dinucleotide phosphate  (cytosol)
   Genes: BCERE0026_RS17460 or BCERE0026_RS00825 or BCERE0026_RS11400 or BCERE0026_RS08930 or BCERE0026_RS10550 or BCERE0026_RS21760 or BCERE0026_RS11745 or BCERE0026_RS18655 or BCERE0026_RS15820
   MetaNetX MNXR27650

45. 12-methyl-3-hydroxy-tetra-decanoyl-ACP hydro-lyase (3HAD12M14), EC 4.2.1.59
   12-methyl-3-hydroxy-tetra-decanoyl-ACP -> 12-methyl-trans-tetra-dec-2-enoyl-ACP + Water  (cytosol)
   MetaNetX MNXR27651

46. 12-methyl-trans-tetra-dec-2-enoyl-ACPNAD+ oxidoreductase (A-specific) (EAR12M14x), EC 1.3.1.9
   12-methyl-trans-tetra-dec-2-enoyl-ACP + proton + Nicotinamide adenine dinucleotide - reduced -> 12-methyl-tetra-decanoyl-ACP + Nicotinamide adenine dinucleotide  (cytosol)
   Genes: BCERE0026_RS05560
   MetaNetX MNXR27711

47. 12-methyl-tetra-decanoyl-ACPmalonyl-[acyl-carrier-protein] C-acyltransferase (decarboxylating) (3OAS12M14), EC 2.3.1.41
   12-methyl-tetra-decanoyl-ACP + proton + Malonyl-[acyl-carrier protein] -> 14-methyl-3-oxo-hexa-decanoyl-ACP + acyl carrier protein + Carbon dioxide  (cytosol)
   Genes: BCERE0026_RS05355 and (BCERE0026_RS08765 or BCERE0026_RS05350)
   MetaNetX MNXR47559

48. 14-methyl-3-oxo-hexa-decanoyl-ACPNADP+ oxidoreductase (3OAR14M16), EC 1.1.1.100
   14-methyl-3-oxo-hexa-decanoyl-ACP + proton + Nicotinamide adenine dinucleotide phosphate - reduced <-> 14-methyl-3-hydroxy-hexa-decanoyl-ACP + Nicotinamide adenine dinucleotide phosphate  (cytosol)
   Genes: BCERE0026_RS11400 or BCERE0026_RS00825 or BCERE0026_RS17460 or BCERE0026_RS15820 or BCERE0026_RS21760 or BCERE0026_RS18655 or BCERE0026_RS11745 or BCERE0026_RS10550 or BCERE0026_RS08930
   MetaNetX MNXR27654

49. 14-methyl-3-hydroxy-hexa-decanoyl-ACP hydro-lyase (3HAD14M16), EC 4.2.1.59
   14-methyl-3-hydroxy-hexa-decanoyl-ACP -> 14-methyl-trans-hexa-dec-2-enoyl-ACP + Water  (cytosol)
   MetaNetX MNXR27655

50. 14-methyl-trans-hexa-dec-2-enoyl-ACPNAD+ oxidoreductase (A-specific) (EAR14M16x), EC 1.3.1.9
   14-methyl-trans-hexa-dec-2-enoyl-ACP + proton + Nicotinamide adenine dinucleotide - reduced -> 14-methyl-hexa-decanoyl-ACP + Nicotinamide adenine dinucleotide  (cytosol)
   Genes: BCERE0026_RS05560
   MetaNetX MNXR27712

51. 10-methyl-trans-undec-2-enoyl-ACPNAD+ oxidoreductase (A-specific) (EAR10M11x), EC 1.3.1.9
   10-methyl-trans-undec-2-enoyl-ACP + proton + Nicotinamide adenine dinucleotide - reduced -> 10-methyl-undecanoyl-ACP + Nicotinamide adenine dinucleotide  (cytosol)
   Genes: BCERE0026_RS05560
   MetaNetX MNXR27722

52. 10-methyl-undecanoyl-ACPmalonyl-[acyl-carrier-protein] C-acyltransferase (decarboxylating) (3OAS10M11), EC 2.3.1.41
   10-methyl-undecanoyl-ACP + proton + Malonyl-[acyl-carrier protein] -> 12-methyl-3-oxo-tridecanoyl-ACP + acyl carrier protein + Carbon dioxide  (cytosol)
   Genes: BCERE0026_RS05355 and (BCERE0026_RS08765 or BCERE0026_RS05350)
   MetaNetX MNXR47572

53. 12-methyl-3-oxo-tridecanoyl-ACPNADP+ oxidoreductase (3OAR12M13), EC 1.1.1.100
   12-methyl-3-oxo-tridecanoyl-ACP + proton + Nicotinamide adenine dinucleotide phosphate - reduced <-> 12-methyl-3-hydroxy-tridecanoyl-ACP + Nicotinamide adenine dinucleotide phosphate  (cytosol)
   Genes: BCERE0026_RS08930 or BCERE0026_RS10550 or BCERE0026_RS21760 or BCERE0026_RS11745 or BCERE0026_RS18655 or BCERE0026_RS15820 or BCERE0026_RS17460 or BCERE0026_RS11400 or BCERE0026_RS00825
   MetaNetX MNXR27700

54. 12-methyl-trans-tridec-2-enoyl-ACPNAD+ oxidoreductase (A-specific) (EAR12M13x), EC 1.3.1.9
   12-methyl-trans-tridec-2-enoyl-ACP + proton + Nicotinamide adenine dinucleotide - reduced -> 12-methyl-tridecanoyl-ACP + Nicotinamide adenine dinucleotide  (cytosol)
   Genes: BCERE0026_RS05560
   MetaNetX MNXR27723

55. 12-methyl-tridecanoyl-ACPmalonyl-[acyl-carrier-protein] C-acyltransferase (decarboxylating) (3OAS12M13), EC 2.3.1.41
   12-methyl-tridecanoyl-ACP + proton + Malonyl-[acyl-carrier protein] -> 14-methyl-3-oxo-pentadecanoyl-ACP + acyl carrier protein + Carbon dioxide  (cytosol)
   Genes: BCERE0026_RS05355 and (BCERE0026_RS08765 or BCERE0026_RS05350)
   MetaNetX MNXR47573

56. 14-methyl-3-oxo-pentadecanoyl-ACPNADP+ oxidoreductase (3OAR14M15), EC 1.1.1.100
   14-methyl-3-oxo-pentadecanoyl-ACP + proton + Nicotinamide adenine dinucleotide phosphate - reduced <-> 14-methyl-3-hydroxy-pentadecanoyl-ACP + Nicotinamide adenine dinucleotide phosphate  (cytosol)
   Genes: BCERE0026_RS08930 or BCERE0026_RS10550 or BCERE0026_RS18655 or BCERE0026_RS11745 or BCERE0026_RS21760 or BCERE0026_RS15820 or BCERE0026_RS17460 or BCERE0026_RS00825 or BCERE0026_RS11400
   MetaNetX MNXR27704

57. 14-methyl-trans-pentadec-2-enoyl-ACPNAD+ oxidoreductase (A-specific) (EAR14M15x), EC 1.3.1.9
   14-methyl-trans-pentadec-2-enoyl-ACP + proton + Nicotinamide adenine dinucleotide - reduced -> 14-methyl-pentadecanoyl-ACP + Nicotinamide adenine dinucleotide  (cytosol)
   Genes: BCERE0026_RS05560
   MetaNetX MNXR27724

58. 4-methyl-trans-pent-2-enoyl-ACPNAD+ oxidoreductase (A-specific) (EAR4M5x), EC 1.3.1.9
   4-methyl-trans-pent-2-enoyl-ACP + proton + Nicotinamide adenine dinucleotide - reduced -> 4-methyl-pentanoyl-ACP + Nicotinamide adenine dinucleotide  (cytosol)
   Genes: BCERE0026_RS05560
   MetaNetX MNXR27719

59. 4-methyl-pentanoyl-ACPmalonyl-[acyl-carrier-protein] C-acyltransferase (decarboxylating) (3OAS4M5), EC 2.3.1.41
   4-methyl-pentanoyl-ACP + proton + Malonyl-[acyl-carrier protein] -> 6-methyl-3-oxo-heptanoyl-ACP + acyl carrier protein + Carbon dioxide  (cytosol)
   Genes: (BCERE0026_RS05350 or BCERE0026_RS08765) and BCERE0026_RS05355
   MetaNetX MNXR47569

60. 6-methyl-3-oxo-heptanoyl-ACPNADP+ oxidoreductase (3OAR6M7), EC 1.1.1.100
   6-methyl-3-oxo-heptanoyl-ACP + proton + Nicotinamide adenine dinucleotide phosphate - reduced <-> 6-methyl-3-hydroxy-heptanoyl-ACP + Nicotinamide adenine dinucleotide phosphate  (cytosol)
   Genes: BCERE0026_RS15820 or BCERE0026_RS11745 or BCERE0026_RS18655 or BCERE0026_RS21760 or BCERE0026_RS10550 or BCERE0026_RS08930 or BCERE0026_RS00825 or BCERE0026_RS11400 or BCERE0026_RS17460
   MetaNetX MNXR27688

61. 6-methyl-trans-hept-2-enoyl-ACPNAD+ oxidoreductase (A-specific) (EAR6M7x), EC 1.3.1.9
   6-methyl-trans-hept-2-enoyl-ACP + proton + Nicotinamide adenine dinucleotide - reduced -> 6-methyl-heptanoyl-ACP + Nicotinamide adenine dinucleotide  (cytosol)
   Genes: BCERE0026_RS05560
   MetaNetX MNXR27720

62. 6-methyl-heptanoyl-ACPmalonyl-[acyl-carrier-protein] C-acyltransferase (decarboxylating) (3OAS6M7), EC 2.3.1.41
   6-methyl-heptanoyl-ACP + proton + Malonyl-[acyl-carrier protein] -> 8-methyl-3-oxo-nonanoyl-ACP + acyl carrier protein + Carbon dioxide  (cytosol)
   Genes: (BCERE0026_RS08765 or BCERE0026_RS05350) and BCERE0026_RS05355
   MetaNetX MNXR47570

63. 8-methyl-3-oxo-nonanoyl-ACPNADP+ oxidoreductase (3OAR8M9), EC 1.1.1.100
   8-methyl-3-oxo-nonanoyl-ACP + proton + Nicotinamide adenine dinucleotide phosphate - reduced <-> 8-methyl-3-hydroxy-nonanoyl-ACP + Nicotinamide adenine dinucleotide phosphate  (cytosol)
   Genes: BCERE0026_RS00825 or BCERE0026_RS11400 or BCERE0026_RS17460 or BCERE0026_RS11745 or BCERE0026_RS18655 or BCERE0026_RS21760 or BCERE0026_RS15820 or BCERE0026_RS08930 or BCERE0026_RS10550
   MetaNetX MNXR27692

64. 8-methyl-trans-non-2-enoyl-ACPNAD+ oxidoreductase (A-specific) (EAR8M9x), EC 1.3.1.9
   8-methyl-trans-non-2-enoyl-ACP + proton + Nicotinamide adenine dinucleotide - reduced -> 8-methyl-nonanoyl-ACP + Nicotinamide adenine dinucleotide  (cytosol)
   Genes: BCERE0026_RS05560
   MetaNetX MNXR27721

65. 8-methyl-nonanoyl-ACPmalonyl-[acyl-carrier-protein] C-acyltransferase (decarboxylating) (3OAS8M9), EC 2.3.1.41
   8-methyl-nonanoyl-ACP + proton + Malonyl-[acyl-carrier protein] -> 10-methyl-3-oxo-undecanoyl-ACP + acyl carrier protein + Carbon dioxide  (cytosol)
   Genes: (BCERE0026_RS08765 or BCERE0026_RS05350) and BCERE0026_RS05355
   MetaNetX MNXR47571